One subsystem of SRR9206505.asm1 (Gibbons-Lab/2021_microbiome_course_data), a genome-scale metabolic model of an organism or community that the file does not name: 3 reactions and 4 genes.
The model file names no subsystems; reactions are grouped by the subsystem or pathway that their identifiers have in BiGG, VMH, KEGG or MetaCyc, so a group may be only a fragment of its pathway.

- Oxidized ferredoxin + Hydrogen => Reduced ferredoxin + 2 H+ in the cytosol. FNRR3, encoded by k141_28_23 or k141_54_34.
- 4.5 H+ [cytosol] + NADH [cytosol] + Ubiquinone-8 [cytosol] => 3.5 H+ [extracellular space] + NAD+ [cytosol] + Ubiquinol-8 [cytosol]. NADH dehydrogenase (ubiquinone-8 & 3.5 protons) (EC 1.6.5.3), encoded by k141_54_33 and k141_54_34 and k141_54_35. MetaNetX MNXR101873.
- H+ + NADPH + Succinyl-CoA <=> CoA + NADP+ + Succinic semialdehyde in the cytosol. Succinyl-coA reductase (NADPH) (EC 1.2.1.76), no gene assigned. Rhea 26450, 26451; KEGG R09280; MetaNetX MNXR104542.

Subsystem: Oxidoreduction of electron transfer metabolites